One subsystem of Ectocarpus_Saccharina_orthofinder (natJimenez/eukaryo_methods), a genome-scale metabolic model of an organism or community that the file does not name: 4 reactions and 14 genes.

1. hexaprenyldihydroxybenzoate methyltransferase
   S-adenosyl-L-methionine + 3,4-dihydroxy-5-all-trans-hexaprenylbenzoate → H+ + S-adenosyl-L-homocysteine + 3-methoxy-4-hydroxy-5-all-trans-hexaprenylbenzoate  (cytosol)
   Genes: CBN74712.1

2. rxn03894
   all-trans-hexaprenyl diphosphate + 4-Hydroxybenzoate → 3-hexaprenyl-4-hydroxybenzoate + diphosphate  (cytosol)
   Genes: (CBN77125.1) or (CBN73843.1) or (CBN74415.1) or (CBJ29940.1) or (CBJ28590.1)

3. 3-demethylubiquinol-6 3-O-methyltransferase
   S-adenosyl-L-methionine + 3-demethylubiquinol-6 → H+ + ubiquinol-6 + S-adenosyl-L-homocysteine  (cytosol)
   Genes: (CBN74712.1) or (CBJ30108.1)

4. 2-hexaprenyl-6-methoxy-1,4-benzoquinol methyltransferase
   S-adenosyl-L-methionine + 2-methoxy-6-all trans-hexaprenyl-1,4-benzoquinol → S-adenosyl-L-homocysteine + 6-methoxy-3-methyl-2-all-trans-hexaprenyl-1,4-benzoquinol + H+  (cytosol)
   Genes: (CBJ49027.1) or (CBJ25479.1) or (CBJ30227.1) or (CBN76720.1) or (CBN73982.1) or (CBN78409.1) or (CBN78231.1)

Genes: CBN74712.1, CBN77125.1, CBN73843.1, CBN74415.1, CBJ29940.1, CBJ28590.1, CBJ30108.1, CBJ49027.1, CBJ25479.1, CBJ30227.1, CBN76720.1, CBN73982.1, CBN78409.1, CBN78231.1

Subsystem: ubiquinol-6 biosynthesis from 4-hydroxybenzoate (eukaryotic)